One subsystem of Generic genome-scale metabolic model of Homo sapiens (jyryu3161/troppo), a genome-scale metabolic model of Homo sapiens: 88 reactions and 128 genes.

1. HMR_3965, EC 3.6.1.23
   dUDP + H2O => dUMP + H+ + Pi  (cytosol)
   Genes: DUT

2. HMR_3968, EC 2.7.4.9
   ADP + dUDP <=> ATP + dUMP  (cytosol)
   Genes: DTYMK

3. HMR_3967, EC 2.7.4.14
   CDP + GDP <=> CMP + GTP  (cytosol)
   Genes: CMPK1

4. HMR_4024, EC 2.7.4.14, 2.7.4.25
   ADP + CDP <=> ATP + CMP  (cytosol)
   Genes: CMPK1
   Evidence: PMID 10462544, 11912132, 132087, 7581800, 8867780

5. HMR_4054, EC 2.7.1.21
   ATP + thymidine => ADP + dTMP + H+  (cytosol)
   Genes: TK1
   Evidence: PMID 1063125, 14519855, 3457791

6. HMR_4061, EC 3.6.1.39, 3.6.1.5
   H2O + UTP => H+ + Pi + UDP  (extracellular)
   Genes: ENTPD1 or ENTPD3 or ENTPD8
   Evidence: PMID 15652174, 16752921, 17095758

7. HMR_4083
   adenosine + ATP => ADP + AMP + H+  (mitochondria)
   Genes: ADK or DCK

8. HMR_4185, EC 2.7.7.4
   ATP + H+ + sulfate => adenylyl sulfate + PPi  (cytosol)
   Genes: PAPSS1 or PAPSS2
   Evidence: PMID 10679223

9. HMR_4186, EC 2.7.1.25
   adenylyl sulfate + ATP => ADP + H+ + PAPS  (cytosol)
   Genes: PAPSS1 or PAPSS2
   Evidence: PMID 10679223, 11931637

10. HMR_4344, EC 1.3.1.1
   5,6-Dihydrouracil + NAD+ <=> H+ + NADH + uracil  (cytosol)
   Evidence: PMID 1260500

11. HMR_4680, EC 2.4.2.3
   2-deoxy-D-ribose-1-phosphate + uracil <=> deoxyuridine + Pi  (cytosol)
   Genes: UPP2 or UPP1
   Evidence: PMID 14038100, 14156740, 6198074, 7838140

12. HMR_4516, EC 3.6.1.12
   dCDP + H2O => dCMP + H+ + Pi  (cytosol)
   Genes: DCTPP1
   Evidence: PMID 6121703

13. HMR_4507, EC 3.5.4.12
   dCMP + H2O => dUMP + NH3  (cytosol)
   Genes: DCTD
   Evidence: PMID 8448179

14. HMR_8450, EC 2.7.4.14
   dCDP + dGDP <=> dCMP + dGTP  (cytosol)
   Genes: CMPK1

15. HMR_8452, EC 2.7.4.14
   2 dCDP <=> dCMP + dCTP  (cytosol)
   Genes: CMPK1

16. HMR_8454, EC 2.7.4.14
   dADP + dCDP <=> dATP + dCMP  (cytosol)
   Genes: CMPK1

17. HMR_7160, EC 2.7.7.7
   0.3 dATP + 0.2 dCTP + 0.2 dGTP + 0.3 dTTP => DNA + PPi  (cytosol)
   Genes: (POLE4 and POLE3) or (POLD1 and POLD3 and POLD2 and POLD4) or (POLA2 and POLA1) or (POLA2 and POLD1 and POLD3 and POLE2 and POLA1 and POLD2 and POLE4 and POLE3 and POLD4 and POLE) or REV3L or POLQ or POLB or POLI or RFC5 or TENT4A or POLK or POLM or POLN or MYBBP1A or POLG or POLL or POLH or POLG2

18. HMR_7869, EC 2.7.4.14
   dADP + UDP <=> dATP + UMP  (cytosol)
   Genes: CMPK1

19. HMR_8469, EC 2.7.4.14
   CDP + dADP <=> CMP + dATP  (cytosol)
   Genes: CMPK1

20. HMR_7863, EC 2.7.4.14
   CDP + UDP <=> CTP + UMP  (cytosol)
   Genes: CMPK1

21. HMR_8463, EC 2.7.4.14
   CDP + dCDP <=> CTP + dCMP  (cytosol)
   Genes: CMPK1

22. HMR_8465, EC 2.7.4.14
   2 CDP <=> CMP + CTP  (cytosol)
   Genes: CMPK1

23. HMR_8456, EC 2.7.4.14
   dCDP + UDP <=> dCMP + UTP  (cytosol)
   Genes: CMPK1

24. HMR_7865, EC 2.7.4.14
   2 UDP <=> UMP + UTP  (cytosol)
   Genes: CMPK1

25. HMR_7867, EC 2.7.4.14
   GDP + UDP <=> GTP + UMP  (cytosol)
   Genes: CMPK1

26. HMR_7871, EC 2.7.4.14
   dCDP + UDP <=> dCTP + UMP  (cytosol)
   Genes: CMPK1

27. HMR_8471, EC 2.7.4.14
   CDP + dCDP <=> CMP + dCTP  (cytosol)
   Genes: CMPK1

28. HMR_7873, EC 2.7.4.14
   dGDP + UDP <=> dGTP + UMP  (cytosol)
   Genes: CMPK1

29. HMR_8448, EC 2.7.4.14
   CDP + dGDP <=> CMP + dGTP  (cytosol)
   Genes: CMPK1

30. HMR_8467, EC 2.7.4.14
   CDP + UDP <=> CMP + UTP  (cytosol)
   Genes: CMPK1

31. HMR_4640, EC 2.7.4.4, 2.7.4.9
   ATP + dUMP => ADP + dUDP  (mitochondria)
   Genes: DTYMK
   Evidence: PMID 13363863, 13363863

32. HMR_4806, EC 2.1.2.2
   10-formyl-THF + GAR => H+ + N-formyl-GAR + THF  (cytosol)
   Genes: GART
   Evidence: PMID 11381136, 4084560, 9265631

33. HMR_7162, EC 2.7.7.8
   0.18 ADP + 0.3 CDP + 0.34 GDP + 0.18 UDP => Pi + RNA  (cytosol)
   Genes: (POLR3G or POLR3GL) and (PAPOLA or PAPOLG or TENT2 or PAPOLB) and (TUT7 or TUT4 or TUT1) and POLR2J and POLR3B and POLR2B and POLR3E and POLR1H and POLR1A and POLR2E and POLRMT and POLR2F and POLR3H and POLR2C and POLR2I and MTPAP and POLR1B and POLR3F and POLR1E and POLR2D and POLR2K and POLR3A and POLR3K and POLR2H and POLR2G and POLR3D and POLR1C and POLR2L and POLR2A and POLR3C and POLR1D

34. HMR_7713, EC 3.1.3.5
   AMP + H2O => adenosine + Pi  (lysosome)
   Genes: NT5C2 or NT5C1A or NT5C3A or NT5C or NT5E or NT5C3B or NT5C1B or NT5M or NT5C1B-RDH14

35. HMR_7716, EC 3.1.3.5
   H2O + UMP => Pi + uridine  (lysosome)
   Genes: NT5C2 or NT5C1A or NT5C3A or NT5C or NT5E or NT5C3B or NT5C1B or NT5M or NT5C1B-RDH14

36. HMR_7721, EC 3.1.3.5
   CMP + H2O => cytidine + Pi  (lysosome)
   Genes: NT5C2 or NT5C1A or NT5C3A or NT5C or NT5E or NT5C3B or NT5C1B or NT5M or NT5C1B-RDH14

37. HMR_7725, EC 3.1.3.-
   dTMP + H2O => Pi + thymidine  (lysosome)
   Genes: NT5C2 or NT5C1A or NT5C3A or NT5C or NT5E or NT5C3B or NT5C1B or NT5M or NT5C1B-RDH14

38. HMR_7728, EC 3.1.3.5
   GMP + H2O => guanosine + Pi  (lysosome)
   Genes: NT5C2 or NT5C1A or NT5C3A or NT5C or NT5E or NT5C3B or NT5C1B or NT5M or NT5C1B-RDH14

39. HMR_7801, EC 2.7.4.10
   ADP + GDP <=> AMP + GTP  (mitochondria)
   Genes: AK3

40. HMR_7866, EC 2.7.4.14
   2 UDP <=> UMP + UTP  (nucleus)
   Genes: CMPK1

41. HMR_7864, EC 2.7.4.14
   CDP + UDP <=> CTP + UMP  (nucleus)
   Genes: CMPK1

42. HMR_7885, EC 2.7.4.6
   ADP + CTP <=> ATP + CDP  (nucleus)
   Genes: NME1-NME2 or NME1 or NME2

43. HMR_8449, EC 2.7.4.14
   CDP + dGDP <=> CMP + dGTP  (nucleus)
   Genes: CMPK1

44. HMR_7874, EC 2.7.4.14
   dGDP + UDP <=> dGTP + UMP  (nucleus)
   Genes: CMPK1

45. HMR_7888, EC 2.7.4.6
   ADP + dGTP <=> ATP + dGDP  (nucleus)
   Genes: NME1-NME2 or NME1 or NME2

46. HMR_8451, EC 2.7.4.14
   dCDP + dGDP <=> dCMP + dGTP  (nucleus)
   Genes: CMPK1

47. HMR_8453, EC 2.7.4.14
   2 dCDP <=> dCMP + dCTP  (nucleus)
   Genes: CMPK1

48. HMR_8455, EC 2.7.4.14
   dADP + dCDP <=> dATP + dCMP  (nucleus)
   Genes: CMPK1

49. HMR_7870, EC 2.7.4.14
   dADP + UDP <=> dATP + UMP  (nucleus)
   Genes: CMPK1

50. HMR_7892, EC 2.7.4.6
   ADP + dATP <=> ATP + dADP  (nucleus)
   Genes: NME1-NME2 or NME1 or NME2

51. HMR_8470, EC 2.7.4.14
   CDP + dADP <=> CMP + dATP  (nucleus)
   Genes: CMPK1

52. HMR_7868, EC 2.7.4.14
   GDP + UDP <=> GTP + UMP  (nucleus)
   Genes: CMPK1

53. HMR_7872, EC 2.7.4.14
   dCDP + UDP <=> dCTP + UMP  (nucleus)
   Genes: CMPK1

54. HMR_7891, EC 2.7.4.6
   ADP + dCTP <=> ATP + dCDP  (nucleus)
   Genes: NME1-NME2 or NME1 or NME2

55. HMR_8457, EC 2.7.4.14
   dCDP + UDP <=> dCMP + UTP  (nucleus)
   Genes: CMPK1

56. HMR_8459, EC 2.7.4.14
   ADP + dCDP <=> ATP + dCMP  (nucleus)
   Genes: CMPK1

57. HMR_8460, EC 2.7.4.14
   CDP + dCDP <=> CTP + dCMP  (nucleus)
   Genes: CMPK1

58. HMR_8466, EC 2.7.4.14
   2 CDP <=> CMP + CTP  (nucleus)
   Genes: CMPK1

59. HMR_8462, EC 2.7.4.14
   dCDP + GDP <=> dCMP + GTP  (nucleus)
   Genes: CMPK1

60. HMR_8478, EC 2.7.1.74
   ADP + dCMP + H+ <=> ATP + deoxycytidine  (nucleus)
   Genes: DCK

61. HMR_8479, EC 2.7.1.74
   dCMP + H+ + UDP <=> deoxycytidine + UTP  (nucleus)
   Genes: DCK

62. HMR_7884, EC 2.7.4.6
   ADP + UTP <=> ATP + UDP  (nucleus)
   Genes: NME1-NME2 or NME1 or NME2

63. HMR_8468, EC 2.7.4.14
   CDP + UDP <=> CMP + UTP  (nucleus)
   Genes: CMPK1

64. HMR_8472, EC 2.7.4.14
   CDP + dCDP <=> CMP + dCTP  (nucleus)
   Genes: CMPK1

65. HMR_7876, EC 2.7.4.14
   ADP + UDP <=> ATP + UMP  (nucleus)
   Genes: CMPK1

66. HMR_8458, EC 2.7.4.14
   ADP + CDP <=> ATP + CMP  (nucleus)
   Genes: CMPK1

67. HMR_8464, EC 2.7.4.14
   CDP + GDP <=> CMP + GTP  (nucleus)
   Genes: CMPK1

68. HMR_7875, EC 2.7.4.14
   ADP + UDP <=> ATP + UMP  (mitochondria)
   Genes: CMPK2

69. HMR_7717
   H2O + UMP => Pi + uridine  (mitochondria)
   Genes: NT5C2 or NT5C1A or NT5C3A or NT5C or NT5E or NT5C3B or NT5C1B or NT5M or NT5C1B-RDH14

70. HMR_7878, EC 2.7.4.6
   ADP + dITP <=> ATP + dIDP  (cytosol)
   Genes: NME1-NME2 or NME3 or NME4 or NME5 or NME7 or NME6 or NME1 or NME2

71. HMR_7881, EC 2.7.4.6
   ADP + dITP <=> ATP + dIDP  (nucleus)
   Genes: NME1-NME2 or NME1 or NME2

72. HMR_7882, EC 2.7.4.6
   ADP + GTP <=> ATP + GDP  (nucleus)
   Genes: NME1-NME2 or NME1 or NME2

73. HMR_7883, EC 2.7.4.6
   ADP + UTP <=> ATP + UDP  (mitochondria)
   Genes: NME1-NME2 or NME3 or NME4 or NME5 or NME7 or AK9 or NME6 or NME1 or NME2

74. HMR_7886, EC 2.7.4.6
   ADP + dTTP <=> ATP + dTDP  (mitochondria)
   Genes: NME1-NME2 or NME3 or NME4 or NME5 or NME7 or AK9 or NME6 or NME1 or NME2

75. HMR_7887, EC 2.7.4.6
   ADP + dTTP <=> ATP + dTDP  (nucleus)
   Genes: NME1-NME2 or NME1 or NME2

76. HMR_7889, EC 2.7.4.6
   ADP + dUTP <=> ATP + dUDP  (nucleus)
   Genes: NME1-NME2 or NME1 or NME2

77. HMR_7890, EC 2.7.4.6
   ADP + dCTP <=> ATP + dCDP  (mitochondria)
   Genes: NME1-NME2 or NME3 or NME4 or NME5 or NME7 or AK9 or NME6 or NME1 or NME2

78. HMR_7893, EC 2.7.4.6
   ADP + ITP <=> ATP + IDP  (nucleus)
   Genes: NME1-NME2 or NME1 or NME2

79. HMR_8083, EC 3.1.4.35
   cGMP + H2O => GMP + H+  (nucleus)
   Genes: PDE4A or PDE8A or PDE6C or PDE4C or PDE10A or PDE8B or PDE4D or PDE1A or PDE1B or PDE11A or PDE6A or PDE6B or IL18BP or PDE5A or PDE6H or PDE3B or PDE1C or PDE6D or PDE9A or PDE7B or PDE3A or PDE4B or PDE6G or PDE2A or PDE7A

80. HMR_8085, EC 3.1.4.17
   cGMP + H2O => GMP + H+  (Golgi apparatus)
   Genes: PDE4A or PDE8A or PDE6C or PDE4C or PDE10A or PDE8B or PDE4D or PDE1A or PDE1B or PDE11A or PDE6A or PDE6B or IL18BP or PDE5A or PDE6H or PDE3B or PDE1C or PDE6D or PDE9A or PDE7B or PDE3A or PDE4B or PDE6G or PDE2A or PDE7A

81. HMR_8087, EC 3.1.4.17
   cAMP + H2O => AMP + H+  (Golgi apparatus)
   Genes: PDE4A or PDE8A or PDE6C or PDE4C or PDE10A or PDE8B or PDE4D or PDE1A or PDE1B or PDE11A or PDE6A or PDE6B or IL18BP or PDE5A or PDE6H or PDE3B or PDE1C or PDE6D or PDE9A or PDE7B or PDE3A or PDE4B or PDE6G or PDE2A or PDE7A

82. HMR_8474, EC 3.6.1.5, 3.6.1.6, 3.6.1.42
   ATP + 2 H2O => AMP + 2 H+ + 2 Pi  (extracellular)
   Genes: ENTPD2 or ENTPD1 or ENTPD3 or CANT1 or ENTPD5 or ENTPD8 or ENTPD4 or ENTPD6

83. HMR_8477
   ADP + dCMP + H+ <=> ATP + deoxycytidine  (mitochondria)
   Genes: DCK

84. HMR_8481
   dADP + dGDP <=> dATP + dGMP  (mitochondria)

85. HMR_8483, EC 3.6.1.23
   dUTP + H2O => dUMP + H+ + PPi  (nucleus)
   Genes: DUT

86. HMR_8485, EC 3.6.1.6
   H2O + UDP => H+ + Pi + UMP  (Golgi apparatus)
   Genes: CANT1 or ENTPD4 or ENTPD6

87. HMR_8486, EC 2.4.2.1
   adenosine + Pi <=> adenine + ribose-1-phosphate  (cytosol)
   Genes: PNP

88. HMR_8487, EC 3.1.3.5
   H2O + UMP => Pi + uridine  (extracellular)
   Genes: NT5C3A or NT5E

Subsystem: Nucleotide metabolism